annotated_iML1515_irreversible_V0_AlterDfv2 (MauxFear/MAFBA): Methionine Metabolism
Organism: Escherichia coli str. K-12 substr. MG1655
20 reactions and 20 genes.

1. Homoserine O-succinyltransferase, EC 2.3.1.46
   L-Homoserine + Succinyl-CoA -> O-Succinyl-L-homoserine + Coenzyme A  (cytosol)
   Genes: metA

2. O-succinylhomoserine lyase (L-cysteine), EC 2.5.1.48
   L-Cysteine + O-Succinyl-L-homoserine -> H+ + L-Cystathionine + Succinate  (cytosol)
   Genes: metB

3. Cystathionine b-lyase, EC 4.4.1.8, 4.4.1.13
   L-Cystathionine + H2O -> Ammonium + Pyruvate + L-Homocysteine  (cytosol)
   Genes: metC or malY

4. Homocysteine S-methyltransferase, EC 2.1.1.10
   S-Adenosyl-L-methionine + L-Homocysteine -> H+ + L-Methionine + S-Adenosyl-L-homocysteine  (cytosol)
   Genes: mmuM

5. S-adenosylhomocysteine nucleosidase, EC 3.2.2.9
   S-Adenosyl-L-homocysteine + H2O -> S-Ribosyl-L-homocysteine + Adenine  (cytosol)
   Genes: mtn

6. S-ribosylhomocysteine cleavage enzyme, EC 4.4.1.21
   S-Ribosyl-L-homocysteine -> 4,5-dihydroxy-2,3-pentanedione + L-Homocysteine  (cytosol)
   Genes: luxS

7. 4,5-dihydroxy-2,3-pentanedione cyclization (spontaneous)
   4,5-dihydroxy-2,3-pentanedione -> (2R,4S)-2-methyl-2,4-dihydroxydihydrofuran-3-one  (cytosol)
   Genes: none (spontaneous)

8. (2R,4S)-2-methyl-2,3,3,4-tetrahydroxytetrahydrofuran synthesis (spontaneous)
   (2R,4S)-2-methyl-2,4-dihydroxydihydrofuran-3-one + H2O -> (2R,4S)-2-methyl-2,3,3,4-tetrahydroxytetrahydrofuran  (cytosol)
   Genes: none (spontaneous)

9. Autoinducer-2 kinase, EC 2.7.1.189
   4,5-dihydroxy-2,3-pentanedione + ATP -> H+ + ADP + (4S)-4-hydroxy-5-phosphonooxypentane-2,3-dione  (cytosol)
   Genes: lsrK

10. Phospho-AI-2 isomerase, EC 5.3.1.32
   (4S)-4-hydroxy-5-phosphonooxypentane-2,3-dione -> 3-hydroxy-5-phosphonooxypentane-2,4-dione  (cytosol)
   Genes: lsrG

11. 3-hydroxy-2,4-pentadione 5-phosphate thiolase, EC 2.3.1.245
   3-hydroxy-5-phosphonooxypentane-2,4-dione + Coenzyme A -> Dihydroxyacetone phosphate + Acetyl-CoA  (cytosol)
   Genes: lsrF

12. L-amino acid N-acyltransferase, EC 2.3.1.-
   Acetyl-CoA + L-Methionine -> H+ + N-Acetylmethionine + Coenzyme A  (cytosol)
   Genes: mnaT

13. L-amino acid N-acyltransferase, EC 2.3.1.-
   H+ + N-Acetylmethionine + Coenzyme A -> Acetyl-CoA + L-Methionine  (cytosol)
   Genes: mnaT

14. Methionine adenosyltransferase, EC 2.5.1.6
   L-Methionine + ATP + H2O -> S-Adenosyl-L-methionine + Phosphate + Diphosphate  (cytosol)
   Genes: metK

15. Methionine oxidation (spontaneous)
   L-Methionine + Hydrogen peroxide -> H2O + L-Methionine Sulfoxide  (cytosol)
   Genes: none (spontaneous)

16. L-methionine-S-oxide reductase, EC 1.8.4.11
   Reduced thioredoxin + L-Methionine Sulfoxide -> L-Methionine + Oxidized thioredoxin + H2O  (cytosol)
   Genes: (trxC and msrA) or (trxA and msrA) or (bisC and trxC) or (bisC and trxA)

17. Methionine oxidation 2 (spontaneous)
   L-Methionine + Hydrogen peroxide -> H2O + L-methionine-R-sulfoxide  (cytosol)
   Genes: none (spontaneous)

18. L-methionine-R-sulfoxide reductase, EC 1.8.4.12, 1.8.4.14
   Reduced thioredoxin + L-methionine-R-sulfoxide -> L-Methionine + Oxidized thioredoxin + H2O  (cytosol)
   Genes: (trxC and msrB) or (trxA and msrB) or (msrC and trxA) or (msrC and trxC)

19. Methionine synthase, EC 2.1.1.13
   5-Methyltetrahydrofolate + L-Homocysteine -> H+ + L-Methionine + 5,6,7,8-Tetrahydrofolate  (cytosol)
   Genes: metH or metE

20. Homocysteine Methyltransferase, EC 2.1.1.10
   L-Homocysteine + S-Methyl-L-methionine -> H+ + 2 L-Methionine  (cytosol)
   Genes: mmuM